Galactose metabolism in an organism or community that the file does not name
Subsystem of SRR9275238.asm1 (Gibbons-Lab/2021_microbiome_course_data), a genome-scale metabolic model of an organism or community that the file does not name. It holds 3 reactions and 2 genes.
The model file names no subsystems; reactions are grouped by the subsystem or pathway that their identifiers have in BiGG, VMH, KEGG or MetaCyc, so a group may be only a fragment of its pathway.

- D-Galactose 6-phosphate <=> D-Tagatose 6-phosphate in the cytosol. Galactose-6-phosphate isomerase, no gene assigned.
- Alpha-D-Galactose 1-phosphate + H+ + UTP <=> Diphosphate + UDPgalactose in the cytosol. Galactose 1 phosphate uridylyltransferase (EC 2.7.7.10, 2.7.7.64), encoded by k141_44_31.
- H2O + Raffinose => D-Galactose + Sucrose in the cytosol. Raffinose galactohydrolase (EC 3.2.1.22), encoded by k141_55_43.